One subsystem of Gut microbiome atlas model msp_0184, a genome-scale metabolic model of Culturomica massiliensis (metagenomic species pangenome msp_0184): 5 reactions.
The model file names no subsystems; reactions are grouped by the subsystem or pathway that their identifiers have in BiGG, VMH, KEGG or MetaCyc, so a group may be only a fragment of its pathway.

1. L-Aspartate 1-carboxy-lyase, EC 4.1.1.11, 4.1.1.15
   L-Aspartate + H+ => CO2 + beta-Alanine  (cytosol)

2. 3-Aminopropanoate:2-oxoglutarate aminotransferase, EC 2.6.1.19, 2.6.1.55
   2-Oxoglutarate + beta-Alanine <=> L-Glutamate + 3-Oxopropanoate  (cytosol)

3. (R)-Pantoate:beta-alanine ligase (AMP-forming), EC 6.3.2.1
   ATP + beta-Alanine + Pantoate => PPi + AMP + PAN  (cytosol)

4. beta-Aminopropion aldehyde:NAD+ oxidoreductase, EC 1.2.1.3
   H2O + NAD + 3-Aminopropanal => NADH + 2 H+ + beta-Alanine  (cytosol)

5. Propanoyl-CoA:(acceptor) 2,3-oxidoreductase, EC 1.3.99.3
   Acrylyl-CoA + FADH2 => FAD + Propionyl-CoA  (cytosol)

Subsystem: beta-Alanine metabolism